Pathway: 2-Oxocarboxylic acid metabolism - Candidatus Planktophila vernalis
KEGG pathway pvn01210
Organism: Candidatus Planktophila vernalis (Prokaryotes > Bacteria > Actinomycetota > Planktophila)
The steps and any description are KEGG's general ones. This genome's genes are matched to them by orthology.
Class: Pathway map

## Valine/isoleucine biosynthesis, pyruvate => valine / 2-oxobutanoate => isoleucine (module M00019, complete in this genome)
Step 1: Pyruvate => (S)-2-Acetolactate. (S)-2-Acetolactate + CO2 <=> 2 Pyruvate (R00226, EC 2.2.1.6). Catalysed by acetolactate synthase I/II/III large subunit: A7sIIA15_02395; acetolactate synthase I/III small subunit: A7sIIA15_02400.
Step 2: (S)-2-Acetolactate <=> 3-Hydroxy-3-methyl-2-oxobutanoic acid (R05071, EC 1.1.1.86). Catalysed by ketol-acid reductoisomerase: A7sIIA15_02405.
Step 3: 3-Hydroxy-3-methyl-2-oxobutanoic acid => (R)-2,3-Dihydroxy-3-methylbutanoate. (R)-2,3-Dihydroxy-3-methylbutanoate + NADP+ <=> 3-Hydroxy-3-methyl-2-oxobutanoic acid + NADPH + H+ (R04440, EC 1.1.1.86). Catalysed by ketol-acid reductoisomerase: A7sIIA15_02405.
- Alternative to steps 2-3: (S)-2-Acetolactate => (R)-2,3-Dihydroxy-3-methylbutanoate. (R)-2,3-Dihydroxy-3-methylbutanoate + NADP+ <=> (S)-2-Acetolactate + NADPH + H+ (R04439, EC 1.1.1.86). Catalysed by ketol-acid reductoisomerase: A7sIIA15_02405.
Step 4: (R)-2,3-Dihydroxy-3-methylbutanoate => 3-Methyl-2-oxobutanoic acid. (R)-2,3-Dihydroxy-3-methylbutanoate <=> 3-Methyl-2-oxobutanoic acid + H2O (R04441, EC 4.2.1.9). Catalysed by dihydroxy-acid dehydratase: A7sIIA15_02390.
Step 5: 3-Methyl-2-oxobutanoic acid <=> L-Valine. L-Valine + 2-Oxoglutarate <=> 3-Methyl-2-oxobutanoic acid + L-Glutamate (R01214, EC 2.6.1.42). Catalysed by branched-chain amino acid aminotransferase: A7sIIA15_02415, A7sIIA15_03255.
Step 6: New starting compound: 2-Oxobutanoate => (S)-2-Aceto-2-hydroxybutanoate. Pyruvate + 2-Oxobutanoate <=> (S)-2-Aceto-2-hydroxybutanoate + CO2 (R08648, EC 2.2.1.6). Catalysed by acetolactate synthase I/II/III large subunit: A7sIIA15_02395; acetolactate synthase I/III small subunit: A7sIIA15_02400.
Step 7: (S)-2-Aceto-2-hydroxybutanoate <=> (R)-3-Hydroxy-3-methyl-2-oxopentanoate (R05069, EC 1.1.1.86). Catalysed by ketol-acid reductoisomerase: A7sIIA15_02405.
Step 8: (R)-3-Hydroxy-3-methyl-2-oxopentanoate => (R)-2,3-Dihydroxy-3-methylpentanoate. (R)-2,3-Dihydroxy-3-methylpentanoate + NADP+ <=> (R)-3-Hydroxy-3-methyl-2-oxopentanoate + NADPH + H+ (R05068, EC 1.1.1.86). Catalysed by ketol-acid reductoisomerase: A7sIIA15_02405.
Step 9: (R)-2,3-Dihydroxy-3-methylpentanoate => (S)-3-Methyl-2-oxopentanoic acid. (R)-2,3-Dihydroxy-3-methylpentanoate <=> (S)-3-Methyl-2-oxopentanoic acid + H2O (R05070, EC 4.2.1.9). Catalysed by dihydroxy-acid dehydratase: A7sIIA15_02390.
Step 10: (S)-3-Methyl-2-oxopentanoic acid <=> L-Isoleucine. L-Isoleucine + 2-Oxoglutarate <=> (S)-3-Methyl-2-oxopentanoic acid + L-Glutamate (R02199, EC 2.6.1.42). Catalysed by branched-chain amino acid aminotransferase: A7sIIA15_02415, A7sIIA15_03255.

## Citrate cycle, first carbon oxidation, oxaloacetate => 2-oxoglutarate (module M00010, complete in this genome)
Step 1: Oxaloacetate + Acetyl-CoA => Citrate. Citrate + CoA <=> Acetyl-CoA + H2O + Oxaloacetate (R00351, EC 2.3.3.1). Catalysed by citrate synthase: A7sIIA15_06270.
Step 2: Citrate => Isocitrate. Citrate <=> cis-Aconitate + H2O (R01325, EC 4.2.1.3). Catalysed by aconitate hydratase: A7sIIA15_02890. Then: Isocitrate <=> cis-Aconitate + H2O (R01900, EC 4.2.1.3). Catalysed by aconitate hydratase: A7sIIA15_02890. Alternatively: Citrate <=> Isocitrate (R01324, EC 4.2.1.3). Catalysed by aconitate hydratase: A7sIIA15_02890.
Step 3: Isocitrate => 2-Oxoglutarate. Isocitrate + NADP+ <=> Oxalosuccinate + NADPH + H+ (R01899, EC 1.1.1.42). Catalysed by isocitrate dehydrogenase: A7sIIA15_05815. Then: Oxalosuccinate <=> 2-Oxoglutarate + CO2 (R00268, EC 1.1.1.42). Catalysed by isocitrate dehydrogenase: A7sIIA15_05815. Alternatively: Isocitrate + NADP+ <=> 2-Oxoglutarate + CO2 + NADPH + H+ (R00267, EC 1.1.1.42). Catalysed by isocitrate dehydrogenase: A7sIIA15_05815.

## Ornithine biosynthesis, glutamate => ornithine (module M00028, complete in this genome)
Step 1: L-Glutamate => N-Acetyl-L-glutamate. Acetyl-CoA + L-Glutamate <=> CoA + N-Acetyl-L-glutamate (R00259, EC 2.3.1.1). Catalysed by amino-acid N-acetyltransferase: A7sIIA15_00535; glutamate N-acetyltransferase / amino-acid N-acetyltransferase: A7sIIA15_03840.
Step 2: N-Acetyl-L-glutamate => N-Acetyl-L-glutamate 5-phosphate. ATP + N-Acetyl-L-glutamate <=> ADP + N-Acetyl-L-glutamate 5-phosphate (R02649, EC 2.7.2.8). Catalysed by acetylglutamate kinase: A7sIIA15_03835.
Step 3: N-Acetyl-L-glutamate 5-phosphate => N-Acetyl-L-glutamate 5-semialdehyde. N-Acetyl-L-glutamate 5-semialdehyde + Orthophosphate + NADP+ <=> N-Acetyl-L-glutamate 5-phosphate + NADPH + H+ (R03443, EC 1.2.1.38). Catalysed by N-acetyl-gamma-glutamyl-phosphate reductase: A7sIIA15_03845.
Step 4: N-Acetyl-L-glutamate 5-semialdehyde => N-Acetylornithine. N-Acetylornithine + 2-Oxoglutarate <=> N-Acetyl-L-glutamate 5-semialdehyde + L-Glutamate (R02283, EC 2.6.1.11). Catalysed by acetylornithine/N-succinyldiaminopimelate aminotransferase: A7sIIA15_03830.
Step 5: N-Acetylornithine => L-Ornithine. N-Acetylornithine + L-Glutamate <=> L-Ornithine + N-Acetyl-L-glutamate (R02282, EC 2.3.1.35). Catalysed by glutamate N-acetyltransferase / amino-acid N-acetyltransferase: A7sIIA15_03840.

## Leucine biosynthesis, 2-oxoisovalerate => 2-oxoisocaproate (module M00432, complete in this genome)
Step 1: 3-Methyl-2-oxobutanoic acid + Acetyl-CoA => alpha-Isopropylmalate. alpha-Isopropylmalate + CoA <=> Acetyl-CoA + 3-Methyl-2-oxobutanoic acid + H2O (R01213, EC 2.3.3.13). Catalysed by 2-isopropylmalate synthase: A7sIIA15_02055, A7sIIA15_02420.
Step 2: alpha-Isopropylmalate => (2R,3S)-3-Isopropylmalate. alpha-Isopropylmalate <=> 2-Isopropylmaleate + H2O (R03968, EC 4.2.1.33). Catalysed by 3-isopropylmalate/(R)-2-methylmalate dehydratase large subunit: A7sIIA15_02670; 3-isopropylmalate/(R)-2-methylmalate dehydratase small subunit: A7sIIA15_02675. Then: (2R,3S)-3-Isopropylmalate <=> 2-Isopropylmaleate + H2O (R04001, EC 4.2.1.33). Catalysed by 3-isopropylmalate/(R)-2-methylmalate dehydratase large subunit: A7sIIA15_02670; 3-isopropylmalate/(R)-2-methylmalate dehydratase small subunit: A7sIIA15_02675.
Step 3: (2R,3S)-3-Isopropylmalate => 4-Methyl-2-oxopentanoate. (2R,3S)-3-Isopropylmalate + NAD+ <=> (2S)-2-Isopropyl-3-oxosuccinate + NADH + H+ (R04426, EC 1.1.1.85). Catalysed by 3-isopropylmalate dehydrogenase: A7sIIA15_02410. Then: 4-Methyl-2-oxopentanoate + CO2 <=> (2S)-2-Isopropyl-3-oxosuccinate (R01652). Non-enzymatic.

## Isoleucine biosynthesis, pyruvate => 2-oxobutanoate (module M00535, partly present)
Step 1: Pyruvate => (R)-2-Methylmalate. Reaction R07399. No gene is listed for this step.
Step 2: (R)-2-Methylmalate => 2-Methylmaleate. (R)-2-Methylmalate <=> 2-Methylmaleate + H2O (R03896, EC 4.2.1.35). Catalysed by 3-isopropylmalate/(R)-2-methylmalate dehydratase large subunit: A7sIIA15_02670; 3-isopropylmalate/(R)-2-methylmalate dehydratase small subunit: A7sIIA15_02675.
Step 3: 2-Methylmaleate => D-erythro-3-Methylmalate. 2-Methylmaleate + H2O <=> D-erythro-3-Methylmalate (R03898, EC 4.2.1.35). Catalysed by 3-isopropylmalate/(R)-2-methylmalate dehydratase large subunit: A7sIIA15_02670; 3-isopropylmalate/(R)-2-methylmalate dehydratase small subunit: A7sIIA15_02675.
Step 4: D-erythro-3-Methylmalate => 2-Oxobutanoate. 2-Oxobutanoate + CO2 + NADH + H+ <=> D-erythro-3-Methylmalate + NAD+ (R00994, EC 1.1.1.85). Catalysed by 3-isopropylmalate dehydrogenase: A7sIIA15_02410.

## Further reactions
- L-Aspartate => 4-Phospho-L-aspartate. ATP + L-Aspartate <=> ADP + 4-Phospho-L-aspartate (R00480, EC 2.7.2.4). Catalysed by aspartate kinase: A7sIIA15_00285.
- 4-Phospho-L-aspartate => L-Aspartate 4-semialdehyde. L-Aspartate 4-semialdehyde + Orthophosphate + NADP+ <=> 4-Phospho-L-aspartate + NADPH + H+ (R02291, EC 1.2.1.11). Catalysed by aspartate-semialdehyde dehydrogenase: A7sIIA15_00290.
- Links 2-Oxoglutarate + L-Phenylalanine and L-Glutamate + Phenylpyruvate. L-Phenylalanine + 2-Oxoglutarate <=> Phenylpyruvate + L-Glutamate (R00694, EC 2.6.1.1). Catalysed by aspartate aminotransferase: A7sIIA15_00920.
- Links 2-Oxoglutarate + L-Tyrosine and L-Glutamate + 3-(4-Hydroxyphenyl)pyruvate. L-Tyrosine + 2-Oxoglutarate <=> 3-(4-Hydroxyphenyl)pyruvate + L-Glutamate (R00734, EC 2.6.1.1). Catalysed by aspartate aminotransferase: A7sIIA15_00920.
- 2-Oxoglutarate => Succinyl-CoA. 2-Oxoglutarate + CoA + NAD+ <=> Succinyl-CoA + CO2 + NADH + H+ (R08549, EC 1.2.1.105). Catalysed by dihydrolipoyl dehydrogenase: A7sIIA15_03100; multifunctional 2-oxoglutarate metabolism enzyme: kgd (A7sIIA15_01285).
- 2-Oxoadipate => Glutaryl-CoA. 2-Oxoadipate + CoA + NAD+ <=> Glutaryl-CoA + CO2 + NADH + H+ (R01933, EC 1.2.1.-). Catalysed by dihydrolipoyl dehydrogenase: A7sIIA15_03100.
- 2-Oxoadipate <=> L-2-Aminoadipate. L-2-Aminoadipate + 2-Oxoglutarate <=> 2-Oxoadipate + L-Glutamate (R01939, EC 2.6.1.39). Catalysed by 2-aminoadipate transaminase: A7sIIA15_06960.
- Pyruvate => Acetyl-CoA. Pyruvate + CoA + NAD+ <=> Acetyl-CoA + CO2 + NADH + H+ (R00209, EC 1.2.1.104). Catalysed by pyruvate dehydrogenase E1 component: A7sIIA15_01745; dihydrolipoyl dehydrogenase: A7sIIA15_03100; pyruvate dehydrogenase E2 component (dihydrolipoyllysine-residue acetyltransferase): A7sIIA15_03095.
- 3-Methyl-2-oxobutanoic acid => 2-Methylpropanoyl-CoA. 3-Methyl-2-oxobutanoic acid + CoA + NAD+ <=> 2-Methylpropanoyl-CoA + CO2 + NADH + H+ (R01210, EC 1.2.1.25). Catalysed by dihydrolipoyl dehydrogenase: A7sIIA15_03100.
- 2-Oxobutanoate <=> (S)-2-Aminobutanoate. (S)-2-Aminobutanoate + 2-Oxoglutarate <=> 2-Oxobutanoate + L-Glutamate (R10991, EC 2.6.1.42). Catalysed by branched-chain amino acid aminotransferase: A7sIIA15_02415, A7sIIA15_03255.
- (S)-3-Methyl-2-oxopentanoic acid => (S)-2-Methylbutanoyl-CoA. (S)-3-Methyl-2-oxopentanoic acid + CoA + NAD+ <=> (S)-2-Methylbutanoyl-CoA + CO2 + NADH + H+ (R03171, EC 1.2.1.25). Catalysed by dihydrolipoyl dehydrogenase: A7sIIA15_03100.
- Oxaloacetate <=> L-Aspartate. L-Aspartate + 2-Oxoglutarate <=> Oxaloacetate + L-Glutamate (R00355, EC 2.6.1.1). Catalysed by aspartate aminotransferase: A7sIIA15_00920.
- alpha-Isopropylmalate => (2R,3S)-3-Isopropylmalate. (2R,3S)-3-Isopropylmalate <=> alpha-Isopropylmalate (R10170, EC 4.2.1.33). Catalysed by 3-isopropylmalate/(R)-2-methylmalate dehydratase large subunit: A7sIIA15_02670; 3-isopropylmalate/(R)-2-methylmalate dehydratase small subunit: A7sIIA15_02675.
- (2R,3S)-3-Isopropylmalate => 4-Methyl-2-oxopentanoate. (2R,3S)-3-Isopropylmalate + NAD+ <=> 4-Methyl-2-oxopentanoate + CO2 + NADH + H+ (R10052, EC 1.1.1.85). Catalysed by 3-isopropylmalate dehydrogenase: A7sIIA15_02410.
- 4-Methyl-2-oxopentanoate <=> L-Leucine. L-Leucine + 2-Oxoglutarate <=> 4-Methyl-2-oxopentanoate + L-Glutamate (R01090, EC 2.6.1.42). Catalysed by branched-chain amino acid aminotransferase: A7sIIA15_02415, A7sIIA15_03255.
- 4-Methyl-2-oxopentanoate => 3-Methylbutanoyl-CoA. 4-Methyl-2-oxopentanoate + CoA + NAD+ <=> 3-Methylbutanoyl-CoA + CO2 + NADH + H+ (R01651, EC 1.2.1.25). Catalysed by dihydrolipoyl dehydrogenase: A7sIIA15_03100.
- L-Alanine <=> Pyruvate. L-Alanine + Glyoxylate <=> Pyruvate + Glycine (R00369, EC 2.6.1.-). Catalysed by 2-aminoadipate transaminase: A7sIIA15_06960.
- 2-(2'-Methylthio)ethylmalic acid <=> 3-(2'-Methylthio)ethylmalic acid (R08620, EC 4.2.1.170). Catalysed by 3-isopropylmalate/(R)-2-methylmalate dehydratase large subunit: A7sIIA15_02670.
- Links 2-Oxo-5-methylthiopentanoic acid and Homomethionine. 2-Oxo-5-methylthiopentanoic acid + L-Amino acid <=> Homomethionine + 2-Oxo acid (R08622, EC 2.6.1.-). Catalysed by branched-chain amino acid aminotransferase: A7sIIA15_02415, A7sIIA15_03255.
- 2-(3'-Methylthio)propylmalic acid <=> 3-(3'-Methylthio)propylmalic acid (R08624, EC 4.2.1.170). Catalysed by 3-isopropylmalate/(R)-2-methylmalate dehydratase large subunit: A7sIIA15_02670.
- Links 2-Oxo-6-methylthiohexanoic acid and Dihomomethionine. 2-Oxo-6-methylthiohexanoic acid + L-Amino acid <=> Dihomomethionine + 2-Oxo acid (R08626, EC 2.6.1.-). Catalysed by branched-chain amino acid aminotransferase: A7sIIA15_02415, A7sIIA15_03255.
- 2-(4'-Methylthio)butylmalic acid <=> 3-(4'-Methylthio)butylmalic acid (R08628, EC 4.2.1.170). Catalysed by 3-isopropylmalate/(R)-2-methylmalate dehydratase large subunit: A7sIIA15_02670.
- 2-(5'-Methylthio)pentylmalic acid <=> 3-(5'-Methylthio)pentylmalic acid (R08634, EC 4.2.1.170). Catalysed by 3-isopropylmalate/(R)-2-methylmalate dehydratase large subunit: A7sIIA15_02670.
- 2-(6'-Methylthio)hexylmalic acid <=> 3-(6'-Methylthio)hexylmalic acid (R08641, EC 4.2.1.170). Catalysed by 3-isopropylmalate/(R)-2-methylmalate dehydratase large subunit: A7sIIA15_02670.
- 2-(7'-Methylthio)heptylmalic acid <=> 3-(7'-Methylthio)heptylmalic acid (R08645, EC 4.2.1.170). Catalysed by 3-isopropylmalate/(R)-2-methylmalate dehydratase large subunit: A7sIIA15_02670.

## Modules complete in this genome
- Valine/isoleucine biosynthesis, pyruvate => valine / 2-oxobutanoate => isoleucine (M00019)
- Ornithine biosynthesis, glutamate => ornithine (M00028)
- Citrate cycle, first carbon oxidation, oxaloacetate => 2-oxoglutarate (M00010)
- Leucine biosynthesis, 2-oxoisovalerate => 2-oxoisocaproate (M00432)
- Pyruvate oxidation, pyruvate => acetyl-CoA (M00307)
